# Valine, leucine and isoleucine biosynthesis - Rhodococcus sp. M8-50
KEGG pathway rhos00290
Organism: Rhodococcus sp. M8-50 (Prokaryotes > Bacteria > Actinomycetota > Rhodococcus)
The steps and any description are KEGG's general ones. This genome's genes are matched to them by orthology.
Only part of this genome's gene assignments is listed here.
Class: Metabolism > Amino acid metabolism

Valine/isoleucine biosynthesis, pyruvate => valine / 2-oxobutanoate => isoleucine (module M00019, complete in this genome)
Step 1: Pyruvate => (S)-2-Acetolactate. (S)-2-Acetolactate + CO2 <=> 2 Pyruvate (R00226, EC 2.2.1.6). Catalysed by acetolactate synthase I/III small subunit: ilvN (QWW67_06100).
Step 2: (S)-2-Acetolactate <=> 3-Hydroxy-3-methyl-2-oxobutanoic acid (R05071, EC 1.1.1.86). Catalysed by ketol-acid reductoisomerase: ilvC (QWW67_06095).
Step 3: 3-Hydroxy-3-methyl-2-oxobutanoic acid <=> (R)-2,3-Dihydroxy-3-methylbutanoate. (R)-2,3-Dihydroxy-3-methylbutanoate + NADP+ <=> 3-Hydroxy-3-methyl-2-oxobutanoic acid + NADPH + H+ (R04440, EC 1.1.1.86). Catalysed by ketol-acid reductoisomerase: ilvC.
* Alternative to steps 2-3: (S)-2-Acetolactate => (R)-2,3-Dihydroxy-3-methylbutanoate. (R)-2,3-Dihydroxy-3-methylbutanoate + NADP+ <=> (S)-2-Acetolactate + NADPH + H+ (R04439, EC 1.1.1.86). Catalysed by ketol-acid reductoisomerase: ilvC.
Step 4: (R)-2,3-Dihydroxy-3-methylbutanoate => 3-Methyl-2-oxobutanoic acid. (R)-2,3-Dihydroxy-3-methylbutanoate <=> 3-Methyl-2-oxobutanoic acid + H2O (R04441, EC 4.2.1.9). Catalysed by dihydroxy-acid dehydratase: ilvD (QWW67_06115), ilvD (QWW67_13485).
Step 5: 3-Methyl-2-oxobutanoic acid => L-Valine. L-Valine + 2-Oxoglutarate <=> 3-Methyl-2-oxobutanoic acid + L-Glutamate (R01214, EC 2.6.1.42). Catalysed by branched-chain amino acid aminotransferase: QWW67_05330.
Step 6: New starting compound: 2-Oxobutanoate => (S)-2-Aceto-2-hydroxybutanoate. Pyruvate + 2-Oxobutanoate <=> (S)-2-Aceto-2-hydroxybutanoate + CO2 (R08648, EC 2.2.1.6). Catalysed by acetolactate synthase I/III small subunit: ilvN.
Step 7: (S)-2-Aceto-2-hydroxybutanoate <=> (R)-3-Hydroxy-3-methyl-2-oxopentanoate (R05069, EC 1.1.1.86). Catalysed by ketol-acid reductoisomerase: ilvC.
Step 8: (R)-3-Hydroxy-3-methyl-2-oxopentanoate <=> (R)-2,3-Dihydroxy-3-methylpentanoate. (R)-2,3-Dihydroxy-3-methylpentanoate + NADP+ <=> (R)-3-Hydroxy-3-methyl-2-oxopentanoate + NADPH + H+ (R05068, EC 1.1.1.86). Catalysed by ketol-acid reductoisomerase: ilvC.
Step 9: (R)-2,3-Dihydroxy-3-methylpentanoate => (S)-3-Methyl-2-oxopentanoic acid. (R)-2,3-Dihydroxy-3-methylpentanoate <=> (S)-3-Methyl-2-oxopentanoic acid + H2O (R05070, EC 4.2.1.9). Catalysed by dihydroxy-acid dehydratase: ilvD.
Step 10: (S)-3-Methyl-2-oxopentanoic acid => L-Isoleucine. L-Isoleucine + 2-Oxoglutarate <=> (S)-3-Methyl-2-oxopentanoic acid + L-Glutamate (R02199, EC 2.6.1.42). Catalysed by branched-chain amino acid aminotransferase: QWW67_05330.

Leucine biosynthesis, 2-oxoisovalerate => 2-oxoisocaproate (module M00432, complete in this genome)
Step 1: 3-Methyl-2-oxobutanoic acid + Acetyl-CoA => alpha-Isopropylmalate. alpha-Isopropylmalate + CoA <=> Acetyl-CoA + 3-Methyl-2-oxobutanoic acid + H2O (R01213, EC 2.3.3.13). Catalysed by 2-isopropylmalate synthase: leuA (QWW67_20030).
Step 2: alpha-Isopropylmalate <=> (2R,3S)-3-Isopropylmalate. alpha-Isopropylmalate <=> 2-Isopropylmaleate + H2O (R03968, EC 4.2.1.33). Catalysed by 3-isopropylmalate/(R)-2-methylmalate dehydratase large subunit: leuC (QWW67_06030); 3-isopropylmalate/(R)-2-methylmalate dehydratase small subunit: leuD (QWW67_06025). Then: (2R,3S)-3-Isopropylmalate <=> 2-Isopropylmaleate + H2O (R04001, EC 4.2.1.33). Catalysed by 3-isopropylmalate/(R)-2-methylmalate dehydratase large subunit: leuC; 3-isopropylmalate/(R)-2-methylmalate dehydratase small subunit: leuD.
Step 3: (2R,3S)-3-Isopropylmalate => 4-Methyl-2-oxopentanoate. Reaction R04426 then R01652.

Further reactions
* L-Threonine => 2-Oxobutanoate. L-Threonine <=> 2-Oxobutanoate + Ammonia (R00996, EC 4.3.1.19). Catalysed by threonine dehydratase: ilvA (QWW67_04945).
* (R)-2-Methylmalate => 2-Methylmaleate. (R)-2-Methylmalate <=> 2-Methylmaleate + H2O (R03896, EC 4.2.1.35). Catalysed by 3-isopropylmalate/(R)-2-methylmalate dehydratase large subunit: leuC; 3-isopropylmalate/(R)-2-methylmalate dehydratase small subunit: leuD.
* 2-Methylmaleate => D-erythro-3-Methylmalate. 2-Methylmaleate + H2O <=> D-erythro-3-Methylmalate (R03898, EC 4.2.1.35). Catalysed by 3-isopropylmalate/(R)-2-methylmalate dehydratase large subunit: leuC; 3-isopropylmalate/(R)-2-methylmalate dehydratase small subunit: leuD.
* 3-Methyl-2-oxobutanoic acid <=> L-Valine. L-Valine + Pyruvate <=> 3-Methyl-2-oxobutanoic acid + L-Alanine (R01215, EC 2.6.1.66). Catalysed by alanine-synthesizing transaminase: QWW67_10905.
* L-Leucine <=> 4-Methyl-2-oxopentanoate. L-Leucine + 2-Oxoglutarate <=> 4-Methyl-2-oxopentanoate + L-Glutamate (R01090, EC 2.6.1.42). Catalysed by branched-chain amino acid aminotransferase: QWW67_05330.

Modules complete in this genome
* Valine/isoleucine biosynthesis, pyruvate => valine / 2-oxobutanoate => isoleucine (M00019)
* Isoleucine biosynthesis, threonine => 2-oxobutanoate => isoleucine (M00570)
* Leucine biosynthesis, 2-oxoisovalerate => 2-oxoisocaproate (M00432)
